2-Acyl-sn-glycero-3-phosphoethanolamine (N-C14:0) metabolism (SMP0684762)

Organism: Granulibacter bethesdensis
Category: Metabolite Pathway / Metabolic
Propagated by homology from SMP0653515

Description:
The metabolism of 1-Acyl-sn-glycero-3-phosphoethanolamine compounds represents a tightly coordinated sequence of biosynthetic and degradative processes that connect lipid metabolism with central carbon pathways such as glycolysis. The pathway typically begins with the formation of glycerol 3-phosphate, generated through the NADPH-dependent reduction of dihydroxyacetone phosphate (DHAP) by glycerol-3-phosphate dehydrogenase, linking the lipid pathway to glycolytic intermediates. This glycerol 3-phosphate then serves as a foundational scaffold for phospholipid biosynthesis. In the first acylation step, glycerol-3-phosphate acyltransferase transfers an acyl group from a corresponding acyl-CoA (such as lauroyl-, myristoyl-, or palmitoyl-CoA) to the sn-1 position, producing a lysophosphatidic acid (LysoPA) species. A second acyl chain, typically unsaturated, is added at the sn-2 position by 1-acylglycerol-3-phosphate O-acyltransferase, forming a fully acylated phosphatidic acid (PA). This PA is then activated by CDP-diglyceride synthetase using cytidine triphosphate (CTP) to yield CDP-diacylglycerol (CDP-DG), a key intermediate in the biosynthesis of phospholipids. Through the action of phosphatidylserine synthase, L-serine is incorporated to form phosphatidylserine (PS), which is subsequently decarboxylated by phosphatidylserine decarboxylase to produce phosphatidylethanolamine (PE). This PE can then undergo N-acylation of its ethanolamine headgroup, catalyzed by phospholipase A1, which transfers an additional acyl group (often saturated) from an acyl-CoA to form 1-Acyl-sn-glycero-3-phosphoethanolamine (N-acyl-PE). At this point, the N-acyl-PE molecule may function as a membrane-associated signaling or structural lipid. However, it can also be routed back into central metabolism. Glycerophosphoryl diester phosphodiesterase hydrolyzes the compound to yield 1-acyl-sn-glycerol 3-phosphate, ethanolamine, and a proton. The liberated ethanolamine is further catabolized by ethanolamine ammonia-lyase, which converts it into acetaldehyde and ammonia. Acetaldehyde is then oxidized by acetaldehyde dehydrogenase in the presence of NAD⁺ and Coenzyme A to form acetyl-CoA, a core metabolic intermediate that feeds directly into the TCA cycle or glycolysis via the acetyl-CoA.